One subsystem of 32021.6 (emmamglass/PATHGENN), a genome-scale metabolic model of Campylobacter jejuni subsp. doylei: 8 reactions and 8 genes.
The model file names no subsystems; reactions are grouped by the subsystem or pathway that their identifiers have in BiGG, VMH, KEGG or MetaCyc, so a group may be only a fragment of its pathway.
Identifiers like lbj:LBJ_1632 are KEGG genes, often of other species, which seem to stand in for this genome's matching genes.

1. Phsophatidyl-L-serine carboxy-lyase, EC 4.1.1.65
   ps_BS + H+ <=> CO2 + Phosphatidylethanolamine  (cytosol)
   Genes: lbj:LBJ_1632 or cjd:JJD26997_0997 or cjd:JJD26997_0606

2. CTP:phosphatidate cytidyltransferase, EC 2.7.7.41
   CTP + 1,2-diacyl-sn-glycerol 3-phosphate <=> PPi + CDP-diacylglycerol  (cytosol)
   Genes: cjd:JJD26997_0363

3. CDPdiacylglycerol:sn-glycerol-3-phosphate 3-phosphatidyltransferase, EC 2.7.8.5
   Glycerol-3-phosphate + CDP-diacylglycerol <=> Phosphatidylglycerophosphate + CMP + H+  (cytosol)
   Genes: cjd:JJD26997_0656

4. Phosphatidylglycerophosphate phosphohydrolase, EC 3.1.3.27
   H2O + Phosphatidylglycerophosphate <=> Phosphatidylglycerol + Phosphate  (cytosol)
   Genes: cjd:JJD26997_1964

5. Phosphatidylglycerol cholinephosphohydrolase, EC 3.1.4.3
   Phosphatidylglycerol + H2O <=> H+ + Glycerol-3-phosphate + 1,2-Diacyl-sn-glycerol  (cytosol)

6. 1.1.1.8-RXN, EC 1.1.1.94
   NAD + Glycerol-3-phosphate <=> NADH + H+ + Glycerone-phosphate  (cytosol)
   Genes: cjd:JJD26997_0533

7. Glycerol-3-Phosphate Dehydrogenase (Nad(P)+)-(Nadp), EC 1.1.1.94
   NADP + Glycerol-3-phosphate <=> NADPH + H+ + Glycerone-phosphate  (cytosol)
   Genes: cjd:JJD26997_0533

8. S-adenosylmethionine:diacylglycerylhomoserine N-methyltransferase (diacylglyceryl-N,N,N-trimethylhomoserine-forming)
   DGHS + 3 S-Adenosyl-L-methionine <=> DGTS + 3 S-Adenosyl-homocysteine + 3 H+  (cytosol)
   Genes: ops:A8A54_06775

Subsystem: Glycerophospholipid metabolism